83554.74 (emmamglass/Bacterial_Pathogens_GENRE_Database): Transport
Organism: Chlamydia psittaci
39 reactions.
The model file names no subsystems; reactions are grouped by the subsystem or pathway that their identifiers have in BiGG, VMH, KEGG or MetaCyc, so a group may be only a fragment of its pathway.

reaction | equation | compartment | EC | gene rule | PMID
rxn13121_c: Transport of dethiobiotin, mitochondrial | Dethiobiotin [extracellular] <-> Dethiobiotin [cytosol] | several | - | - | -
rxn30281_c: Dipeptide transport (met-ala) | L-met-L-ala [extracellular] <-> L-met-L-ala [cytosol] | several | - | - | -
rxn44825_c: Cotransport of L-histidine and H+ | 2 H+ [extracellular] + 2 L-Histidine [extracellular] <-> 2 H+ [cytosol] + 2 L-Histidine [cytosol] | several | - | - | -
rxn11327_c: rxn11327 | Histidine [extracellular] + H+ [extracellular] <-> H+ [cytosol] + L-Histidine [cytosol] | several | - | - | -
rxn13678_c: Co(III) Reductase: S. oneidensis | 2 Co3+ [extracellular] + mql7 [extracellular] <-> Menaquinone 7 [cytosol] + 2 H+ [cytosol] + 2 Co2+ [cytosol] | several | - | - | -
rxn08241_c: cobalt (Co+2) transport via diffusion (extracellular to periplasm) | Co2+ [extracellular] <-> Co2+ [cytosol] | several | - | - | -
rxn13751_c: Tetrathionate Reductase | Tetrathionate [extracellular] + 2 H+ [extracellular] + mql7 [extracellular] <-> 2 H2S2O3 [cytosol] + 2 H+ [cytosol] + Menaquinone 7 [cytosol] | several | - | - | -
rxn08921_c: magnesium (Mg+2) transport in/out via proton antiport (periplasm) | 2 H+ [extracellular] + Mg [extracellular] <-> 2 H+ [cytosol] + Mg [cytosol] | several | - | - | -
rxn09841_c: fatty acid peroxisomal transport | hexacosanoate [extracellular] <-> hexacosanoate [cytosol] | several | - | - | -
rxn45866_c: ADP:ATP exchange | Phosphate [extracellular] <-> ATP [cytosol] + ADP [cytosol] + Phosphate [cytosol] | several | - | - | -
ID011_c: ATP phosphohydrolase (polar-amino-acid-importing) | LL-2,6-Diaminopimelate [extracellular] + H2O [cytosol] + ATP [cytosol] -> ADP [cytosol] + Phosphate [cytosol] + H+ [cytosol] + LL-2,6-Diaminopimelate [cytosol] | several | - | - | -
rxn09640_c: Squalene-2,3-epoxide endoplamic reticular transport | Squalene 2,3-oxide [extracellular] <-> Squalene 2,3-oxide [cytosol] | several | - | - | -
rxn05618_c: manganese transport in via proton symport | Mn2+ [extracellular] + H+ [extracellular] <-> Mn2+ [cytosol] + H+ [cytosol] | several | 2.A.55.-.- | - | -
rxn41398_c: electrogenic potassium:proton antiport | 2 H+ [extracellular] + K+ [extracellular] <-> 2 H+ [cytosol] + K+ [cytosol] | several | - | - | -
rxn31585_c: Light_rxn_2 | 3 ADP [cytosol] + 3 Phosphate [extracellular] + 14 H+ [extracellular] <-> 3 H2O [cytosol] + 3 ATP [cytosol] + 11 H+ [cytosol] | several | - | - | -
rxn32642_c: Intracellular_FADH2_transport | FADH2 [extracellular] <-> FADH2 [cytosol] | several | - | - | -
rxn11317_c: 3Mop Reversible Trasport | 3MOP [extracellular] <-> 3MOP [cytosol] | several | - | - | -
rxn13096_c: Mitochondrial thiamine pyrophosphate carrier 1 | TPP [extracellular] <-> TPP [cytosol] | several | - | - | -
rxn09799_c: 3-methyl-2-oxobutanoate transport, diffusion, mitochondrial | 3-Methyl-2-oxobutanoate [extracellular] <-> 3-Methyl-2-oxobutanoate [cytosol] | several | - | - | -
rxn08188_c: calcium / sodium antiporter (1:1) | Ca2+ [extracellular] + Na+ [extracellular] <-> Ca2+ [cytosol] + Na+ [cytosol] | several | - | - | -
rxn05220_c: Trans-Rxnbwi-115362.Ce.Maizeexp.Asn_Asn | L-Asparagine [extracellular] <-> L-Asparagine [cytosol] | several | - | - | -
rxn09193_c: L-proline transport via diffusion (extracellular to periplasm) | L-Proline [extracellular] <-> L-Proline [cytosol] | several | - | - | -
rxn08233_c: Chloride/Proton Antiport | 2 Cl- [extracellular] + H+ [extracellular] <-> H+ [cytosol] + 2 Cl- [cytosol] | several | - | - | -
rxn42988_c: Cotransport of L-serine and H+ | 2 L-Serine [extracellular] + 2 H+ [extracellular] <-> 2 L-Serine [cytosol] + 2 H+ [cytosol] | several | - | - | -
rxn05305_c: L-Lysine Transport Out Via Proton Antiport Reversible | L-Lysine [extracellular] + H+ [extracellular] <-> L-Lysine [cytosol] + H+ [cytosol] | several | - | - | -
rxn09865_c: aspartate-glutamate peroxisomal shuttle | L-Glutamate [extracellular] + L-Aspartate [extracellular] <-> L-Glutamate [cytosol] + L-Aspartate [cytosol] | several | - | - | -
rxn08747_c: L-isoleucine transport via diffusion (extracellular to periplasm) | L-Isoleucine [extracellular] <-> L-Isoleucine [cytosol] | several | - | - | -
rxn46214_c: Cotransport of L-leucine and H+ | 2 H+ [extracellular] + 2 L-Leucine [extracellular] <-> 2 H+ [cytosol] + 2 L-Leucine [cytosol] | several | - | - | -
rxn40745_c: Cotransport of L-phenylalanine and H+ | 2 L-Phenylalanine [extracellular] + 2 H+ [extracellular] <-> 2 L-Phenylalanine [cytosol] + 2 H+ [cytosol] | several | - | - | -
rxn05669_c: Trans-Rxnbwi-115637.Ce.Maizeexp.Val_Val | H+ [extracellular] + L-Valine [extracellular] <-> H+ [cytosol] + L-Valine [cytosol] | several | - | - | -
rxn47859_c: Cotransport of L-alanine and H+ | 2 L-Alanine [extracellular] + 2 H+ [extracellular] <-> 2 L-Alanine [cytosol] + 2 H+ [cytosol] | several | - | - | -
rxn05301_c: Trans-Rxnbwi-115637.Ce.Maizeexp.Tyr_Tyr | L-Tyrosine [extracellular] + H+ [extracellular] <-> H+ [cytosol] + L-Tyrosine [cytosol] | several | 2.A.3.1.- | - | -
rxn05222_c: tryptophan uptake | L-Tryptophan [extracellular] <-> L-Tryptophan [cytosol] | several | - | - | -
rxn47471_c: Cotransport of L-methionine and H+ | 2 L-Methionine [extracellular] + 2 H+ [extracellular] <-> 2 L-Methionine [cytosol] + 2 H+ [cytosol] | several | - | - | -
rxn47074_c: Cotransport of L-cysteine and H+ | 2 H+ [extracellular] + 2 L-Cysteine [extracellular] <-> 2 H+ [cytosol] + 2 L-Cysteine [cytosol] | several | - | - | -
rxn42058_c: Cotransport of L-glycine and H+ | 2 Glycine [extracellular] + 2 H+ [extracellular] <-> 2 Glycine [cytosol] + 2 H+ [cytosol] | several | - | - | -
rxn05226_c: D-Glucose Transport Via Pep:Pyr Pts | D-Glucose [extracellular] + Phosphoenolpyruvate [cytosol] -> Pyruvate [cytosol] + D-glucose-6-phosphate [cytosol] | several | - | - | -
rxn27379_c: sodium independent glutamine/arginine exchange | L-Arginine [extracellular] + L-Glutamine [extracellular] <-> L-Arginine [cytosol] + L-Glutamine [cytosol] | several | - | - | -
rxn05300_c: Trans-Rxnbwi-115637.Ce.Maizeexp.Thr_Thr | H+ [extracellular] + L-Threonine [extracellular] <-> H+ [cytosol] + L-Threonine [cytosol] | several | - | - | -